Pathway: Terpenoid backbone biosynthesis - Corynebacterium glutamicum AR1
KEGG pathway cgq00900
Organism: Corynebacterium glutamicum AR1 (Prokaryotes > Bacteria > Actinomycetota > Corynebacterium)
Derived from the reference map by orthology, which does not show that the pathway is active here.
Only part of this genome's gene assignments is listed here.
Class: Metabolism > Metabolism of terpenoids and polyketides

[C5 isoprenoid biosynthesis, non-mevalonate pathway (module M00096, complete in this genome)]
1) D-Glyceraldehyde 3-phosphate + Pyruvate <=> 1-Deoxy-D-xylulose 5-phosphate. Pyruvate + D-Glyceraldehyde 3-phosphate <=> 1-Deoxy-D-xylulose 5-phosphate + CO2 (R05636, EC 2.2.1.7). Catalysed by 1-deoxy-D-xylulose-5-phosphate synthase: CGLAR1_08800.
2) 1-Deoxy-D-xylulose 5-phosphate => 2-C-Methyl-D-erythritol 4-phosphate. 2-C-Methyl-D-erythritol 4-phosphate + NADP+ <=> 1-Deoxy-D-xylulose 5-phosphate + NADPH + H+ (R05688, EC 1.1.1.267). Catalysed by 1-deoxy-D-xylulose-5-phosphate reductoisomerase: CGLAR1_09365.
3) 2-C-Methyl-D-erythritol 4-phosphate => 4-(Cytidine 5'-diphospho)-2-C-methyl-D-erythritol. 2-C-Methyl-D-erythritol 4-phosphate + CTP <=> 4-(Cytidine 5'-diphospho)-2-C-methyl-D-erythritol + Diphosphate (R05633, EC 2.7.7.60). Catalysed by 2-C-methyl-D-erythritol 4-phosphate cytidylyltransferase: CGLAR1_12770.
4) 4-(Cytidine 5'-diphospho)-2-C-methyl-D-erythritol => 2-Phospho-4-(cytidine 5'-diphospho)-2-C-methyl-D-erythritol. 4-(Cytidine 5'-diphospho)-2-C-methyl-D-erythritol + ATP <=> 2-Phospho-4-(cytidine 5'-diphospho)-2-C-methyl-D-erythritol + ADP (R05634, EC 2.7.1.148). Catalysed by 4-diphosphocytidyl-2-C-methyl-D-erythritol kinase: CGLAR1_04970.
5) 2-Phospho-4-(cytidine 5'-diphospho)-2-C-methyl-D-erythritol => 2-C-Methyl-D-erythritol 2,4-cyclodiphosphate. 2-Phospho-4-(cytidine 5'-diphospho)-2-C-methyl-D-erythritol <=> 2-C-Methyl-D-erythritol 2,4-cyclodiphosphate + CMP (R05637, EC 4.6.1.12). Catalysed by 2-C-methyl-D-erythritol 2,4-cyclodiphosphate synthase: CGLAR1_12765.
6) 2-C-Methyl-D-erythritol 2,4-cyclodiphosphate => 1-Hydroxy-2-methyl-2-butenyl 4-diphosphate. 2-C-Methyl-D-erythritol 2,4-cyclodiphosphate + 2 Reduced ferredoxin <=> 1-Hydroxy-2-methyl-2-butenyl 4-diphosphate + H2O + 2 Oxidized ferredoxin (R08689, EC 1.17.7.1). Catalysed by (E)-4-hydroxy-3-methylbut-2-enyl-diphosphate synthase: CGLAR1_09355. Alternatively: 1-Hydroxy-2-methyl-2-butenyl 4-diphosphate + H2O + Oxidized flavodoxin <=> 2-C-Methyl-D-erythritol 2,4-cyclodiphosphate + Reduced flavodoxin (R10859, EC 1.17.7.3). Catalysed by (E)-4-hydroxy-3-methylbut-2-enyl-diphosphate synthase: CGLAR1_09355.
7) 1-Hydroxy-2-methyl-2-butenyl 4-diphosphate => Isopentenyl diphosphate. 1-Hydroxy-2-methyl-2-butenyl 4-diphosphate + 2 Reduced ferredoxin + 2 H+ <=> Isopentenyl diphosphate + 2 Oxidized ferredoxin + H2O (R05884, EC 1.17.7.4). Catalysed by 4-hydroxy-3-methylbut-2-en-1-yl diphosphate reductase: CGLAR1_05495.
8) Isopentenyl diphosphate <=> Dimethylallyl diphosphate (R01123, EC 5.3.3.2). Catalysed by isopentenyl-diphosphate Delta-isomerase: CGLAR1_10875.

[C10-C20 isoprenoid biosynthesis, bacteria (module M00364, complete in this genome)]
1) Dimethylallyl diphosphate + Isopentenyl diphosphate => Geranyl diphosphate. Dimethylallyl diphosphate + Isopentenyl diphosphate <=> Diphosphate + Geranyl diphosphate (R01658, EC 2.5.1.1). Catalysed by geranylgeranyl diphosphate synthase, type I: CGLAR1_10170; geranylgeranyl diphosphate synthase, type II: CGLAR1_03590.
2) Geranyl diphosphate + Isopentenyl diphosphate => trans,trans-Farnesyl diphosphate. Geranyl diphosphate + Isopentenyl diphosphate <=> Diphosphate + trans,trans-Farnesyl diphosphate (R02003, EC 2.5.1.10). Catalysed by geranylgeranyl diphosphate synthase, type I: CGLAR1_10170; geranylgeranyl diphosphate synthase, type II: CGLAR1_03590.
3) trans,trans-Farnesyl diphosphate + Isopentenyl diphosphate => Geranylgeranyl diphosphate. trans,trans-Farnesyl diphosphate + Isopentenyl diphosphate <=> Diphosphate + Geranylgeranyl diphosphate (R02061, EC 2.5.1.29). Catalysed by geranylgeranyl diphosphate synthase, type I: CGLAR1_10170; geranylgeranyl diphosphate synthase, type II: CGLAR1_03590.

[Further reactions]
* Acetyl-CoA <=> Acetoacetyl-CoA. 2 Acetyl-CoA <=> CoA + Acetoacetyl-CoA (R00238, EC 2.3.1.9). Catalysed by acetyl-CoA C-acetyltransferase: CGLAR1_06190, CGLAR1_11305.
* Geranyl diphosphate + Isopentenyl diphosphate => 2-cis,6-trans-Farnesyl diphosphate. Geranyl diphosphate + Isopentenyl diphosphate <=> 2-cis,6-trans-Farnesyl diphosphate + Diphosphate (R08528, EC 2.5.1.68). Catalysed by short-chain Z-isoprenyl diphosphate synthase: CGLAR1_05335.
* 1-Hydroxy-2-methyl-2-butenyl 4-diphosphate => Dimethylallyl diphosphate. Dimethylallyl diphosphate + 2 Oxidized ferredoxin + H2O <=> 1-Hydroxy-2-methyl-2-butenyl 4-diphosphate + 2 Reduced ferredoxin + 2 H+ (R08210, EC 1.17.7.4). Catalysed by 4-hydroxy-3-methylbut-2-en-1-yl diphosphate reductase: CGLAR1_05495.
* trans,trans-Farnesyl diphosphate => di-trans,poly-cis-Undecaprenyl diphosphate. trans,trans-Farnesyl diphosphate + 8 Isopentenyl diphosphate <=> di-trans,poly-cis-Undecaprenyl diphosphate + 8 Diphosphate (R06447, EC 2.5.1.31). Catalysed by undecaprenyl diphosphate synthase: CGLAR1_10765.

[Modules complete in this genome]
* C10-C20 isoprenoid biosynthesis, bacteria (M00364)
* C10-C20 isoprenoid biosynthesis, archaea (M00365)
* C5 isoprenoid biosynthesis, non-mevalonate pathway (M00096)
